One subsystem of Path2Models BMID000000142162, a genome-scale metabolic model of Natronomonas moolapensis (strain DSM 18674 / JCM 14361 / 8.8.11): 1 reaction and 4 genes.
The model assigns no subsystems; reactions are grouped by the KEGG pathway of their KEGG reaction, so a group may be only a fragment of its pathway. Arrows are two-way because the pipeline did not curate directions.

- H2O + NAD(+) + L-glutamate <-> H(+) + NADH(2-) + NH4(+) + 2-oxoglutarate in the intracellular. L-glutamate:NAD+ oxidoreductase (deaminating) (EC 1.4.1.2, 1.4.1.3, 1.4.1.4), encoded by NMLP_RS08715 or NMLP_RS04530 or gltB or NMLP_RS11940.

Subsystem: Taurine and hypotaurine metabolism